One subsystem of KBase model GCF_000009765.2, a genome-scale metabolic model of Streptomyces avermitilis MA-4680 = NBRC 14893: 5 reactions and 7 genes.
The model file names no subsystems; reactions are grouped by the subsystem or pathway that their identifiers have in BiGG, VMH, KEGG or MetaCyc, so a group may be only a fragment of its pathway.

1. AMP,sulfite:acceptor oxidoreductase (adenosine-5'-phosphosulfate-forming), EC 1.8.99.2
   APS + FADH2 => FAD + AMP + 2 H+ + Sulfite  (cytosol)
   Genes: SAVERM_RS25060 and SAVERM_RS25040

2. adenosine 3',5'-bisphosphate,sulfite:oxidized-thioredoxin oxidoreductase (3'-phosphoadenosine-5'-phosphosulfate -forming), EC 1.8.4.8
   3-phosphoadenylylsulfate + trdrd <=> Adenosine 3-5-bisphosphate + H+ + Sulfite + trdox  (cytosol)
   Genes: SAVERM_RS11185

3. AMP,sulfite:thioredoxin-disulfide oxidoreductase(adenosine-5'-phosphosulfate-forming), EC 1.8.4.10
   APS + trdrd => AMP + H+ + Sulfite + trdox  (cytosol)
   Genes: SAVERM_RS11185

4. FMNH2-dependent monooxygenase (methanesulfonate), EC 1.14.14.34
   O2 + FMNH2 + methanesulfonate => H2O + FMN + Formaldehyde + H+ + Sulfite  (cytosol)
   Genes: SAVERM_RS08280 and SAVERM_RS19645 and SAVERM_RS34400 and SAVERM_RS06500

5. L-homocysteine hydrogen-sulfide-lyase (deaminating; 2-oxobutanoate-forming), EC 4.4.1.2
   NH3 + H+ + 2-Oxobutyrate + H2S => H2O + Homocysteine  (cytosol)

Subsystem: Sulfur metabolism